Reactions with no subsystem in [Eubacterium] cylindroides T2-87
Subsystem of Path2Models BMID000000142305, a genome-scale metabolic model of [Eubacterium] cylindroides T2-87. It holds 11 reactions and 13 genes.

- H(+) + thioredoxin + trioxidosulfanidosulfate(1-) + O-acetyl-L-serine zwitterion ⇌ thioredoxin disulfide + acetate + L-cysteine zwitterion + HSO(3)(-) in the intracellular. O3-acetyl-L-serine:thiosulfate 2-amino-2-carboxyethyltransferase (reducing, L-cysteine-forming) (EC 2.5.1.47, 2.5.1.49, 4.2.99.8), encoded by EC1_16920.
- citrate ⇌ acetate + oxaloacetate in the intracellular. citrate oxaloacetate-lyase (forming acetate from the pro-S carboxymethyl group of citrate) (EC 4.1.3.6), encoded by EC1_10630.
- pyruvate + 2-Hydroxyethyl-ThPP ⇌ H(+) + 2-acetyllactate + Thiamine diphosphate in the intracellular. 2-Acetolactate pyruvate-lyase (carboxylating) (EC 2.2.1.6), encoded by EC1_15120.
- isocitrate(3-) ⇌ citrate in the intracellular. citrate hydroxymutase (EC 4.2.1.3), encoded by EC1_10620.
- (2S)-2-isopropylmalate(2-) ⇌ (2R,3S)-3-isopropylmalate(2-) in the intracellular. 3-isopropylmalate dehydratase (EC 4.2.1.33), encoded by EC1_15160 or EC1_15150.
- glycine + L-tyrosine zwitterion + L-aspartate(1-) + L-lysinium(1+) + L-threonine zwitterion + L-isoleucine zwitterion + L-leucine zwitterion + L-valine zwitterion + L-argininium(1+) + L-asparagine zwitterion + glutamate(1-) + L-glutamine zwitterion + L-proline + L-histidine zwitterion + L-alanine zwitterion + L-serine + L-cysteine zwitterion + L-methionine zwitterion + L-phenylalanine + L-tryptophan zwitterion + AMP + GMP(3-) + CMP + UMP(2-) + dAMP + dGMP(2-) + dCMP(2-) + dTMP + glycogen + ATP → ADP + phosphate + biomass in the biomass. BIOMASS_REACTION, no gene assigned.
- ATP + bicarbonate + Holo-[carboxylase] ⇌ Carboxybiotin-carboxyl-carrier protein + ADP + phosphate in the intracellular. biotin-carboxyl-carrier-protein:carbon-dioxide ligase (ADP-forming) (EC 6.3.4.14), encoded by EC1_01340 or EC1_01320 or EC1_01330 or EC1_01350.
- acetyl-CoA(4-) + Carboxybiotin-carboxyl-carrier protein ⇌ malonyl-CoA(5-) + Holo-[carboxylase] in the intracellular. Acetyl-CoA:carbon-dioxide ligase (ADP-forming) (EC 6.4.1.2), encoded by EC1_01320 or EC1_01330 or EC1_01340 or EC1_01350.
- CoA + pyruvate + NAD(+) ⇌ NADH(2-) + CO(2) + acetyl-CoA(4-) in the intracellular. pyruvate:NAD+ 2-oxidoreductase (CoA-acetylating) (EC 1.2.1.-, 1.2.1.51, 1.2.4.1, 1.8.1.4, 2.3.1.12), encoded by EC1_17640.
- 5,6,7,8-tetrahydrosarcinapterin + acetyl-CoA(4-) ⇌ 5-methyltetrahydrosarcinapterin(4-) + CoA + carbon monoxide(1+) in the intracellular. Tetrahydrosarcinapterin + Acetyl-CoA <=> 5-Methyl-H4SPT + CoA + CO (EC 2.3.1.-), encoded by EC1_03630.
- 3 H(+) + 2 NADH(2-) + L-histidine zwitterion ⇌ L-histidinol(1+) + H2O + 2 NAD(+) in the intracellular. L-Histidinol:NAD+ oxidoreductase (EC 1.1.1.23), encoded by EC1_14220.